One subsystem of 2702.152 (emmamglass/Gardnerella_Pangenome), a genome-scale metabolic model of Gardnerella vaginalis: 5 reactions and 6 genes.
The model file names no subsystems; reactions are grouped by the subsystem or pathway that their identifiers have in BiGG, VMH, KEGG or MetaCyc, so a group may be only a fragment of its pathway.
Identifiers like gvh:HMPREF9231_0868 are KEGG genes, often of other species, which seem to stand in for this genome's matching genes.

reaction | equation | compartment | EC | gene rule | PMID
Propane-1,2-diol:NAD+ oxidoreductase | 1,2-Propanediol + NAD <=> L-Lactaldehyde + NADH + H+ | cytosol | 1.1.1.77 | gvh:HMPREF9231_0868 | -
2-Hydroxybutyrate:NAD+ oxidoreductase | 2-Hydroxybutyrate + NAD <=> NADH + H+ + 2-Oxobutyrate | cytosol | 1.1.1.27 | gvh:HMPREF9231_0845 or gvg:HMPREF0421_20527 | -
2-Oxobutanoate formate lyase | 2-Oxobutyrate + CoA <=> Propionyl-CoA + Formate | cytosol | 2.3.1.-, 2.3.1.54 | gvg:HMPREF0421_20633 | -
PTAALT-RXN | Phosphate + Propionyl-CoA <=> Propionyl phosphate + CoA | cytosol | 2.3.1.-, 2.3.1.222, 2.3.1.8 | gvg:HMPREF0421_20575 | -
ATP:propanoate phosphotransferase | Propionate + ATP <=> ADP + Propionyl phosphate | cytosol | 2.7.2.1, 2.7.2.15 | gvg:HMPREF0421_20574 | -

Subsystem: Propanoate metabolism